# Carbon metabolism - Burkholderia mallei FMH 23344
KEGG pathway bmaf01200
Organism: Burkholderia mallei FMH 23344 (Prokaryotes > Bacteria > Betaproteobacteria > Burkholderia)
The steps and any description are KEGG's general ones. This genome's genes are matched to them by orthology.
Class: Pathway map

Carbon metabolism is the most basic aspect of life. This map presents an overall view of central carbon metabolism, where the number of carbons is shown for each compound denoted by a circle, excluding a cofactor (CoA, CoM, THF, or THMPT) that is replaced by an asterisk. The map contains carbon utilization pathways of glycolysis (map00010), pentose phosphate pathway (map00030), and citrate cycle (map00020), and six known carbon fixation pathways (map00710 and map00720) as well as some pathways of methane metabolism (map00680). The six carbon fixation pathways are: (1) reductive pentose phosphate cycle (Calvin cycle) in plants and cyanobacteria that perform oxygenic photosynthesis, (2) reductive citrate cycle in photosynthetic green sulfur bacteria and some chemolithoautotrophs, (3) 3-hydroxypropionate bi-cycle in photosynthetic green nonsulfur bacteria, two variants of 4-hydroxybutyrate pathways in Crenarchaeota called (4) hydroxypropionate-hydroxybutyrate cycle and (5) dicarboxylate-hydroxybutyrate cycle, and (6) reductive acetyl-CoA pathway in methanogenic bacteria.

Pentose phosphate pathway (Pentose phosphate cycle) (module M00004, complete in this genome)
(1) beta-D-Glucose 6-phosphate => D-Glucono-1,5-lactone 6-phosphate. beta-D-Glucose 6-phosphate + NADP+ <=> D-Glucono-1,5-lactone 6-phosphate + NADPH + H+ (R02736, EC 1.1.1.363, 1.1.1.49). Catalysed by glucose-6-phosphate 1-dehydrogenase: zwf (DM51_1786). Alternatively: beta-D-Glucose 6-phosphate + NAD+ <=> D-Glucono-1,5-lactone 6-phosphate + NADH + H+ (R10907, EC 1.1.1.363). Catalysed by glucose-6-phosphate 1-dehydrogenase: zwf.
(2) D-Glucono-1,5-lactone 6-phosphate => 6-Phospho-D-gluconate. D-Glucono-1,5-lactone 6-phosphate + H2O <=> 6-Phospho-D-gluconate (R02035, EC 3.1.1.31). Catalysed by 6-phosphogluconolactonase: DM51_1787; 6-phosphogluconolactonase: DM51_1597.
(3) 6-Phospho-D-gluconate => D-Ribulose 5-phosphate. 6-Phospho-D-gluconate + NADP+ <=> D-Ribulose 5-phosphate + CO2 + NADPH + H+ (R01528, EC 1.1.1.44). Catalysed by 6-phosphogluconate dehydrogenase: gnd (DM51_4142). Alternatively: 6-Phospho-D-gluconate + NAD+ <=> D-Ribulose 5-phosphate + CO2 + NADH + H+ (R10221, EC 1.1.1.343). Catalysed by 6-phosphogluconate dehydrogenase: gnd.
(4) D-Ribulose 5-phosphate <=> D-Xylulose 5-phosphate (R01529, EC 5.1.3.1). Catalysed by ribulose-phosphate 3-epimerase: rpe (DM51_4257).
(5) From the product of step 3: D-Ribulose 5-phosphate <=> D-Ribose 5-phosphate. D-Ribose 5-phosphate <=> D-Ribulose 5-phosphate (R01056, EC 5.3.1.6). Catalysed by ribose 5-phosphate isomerase A: rpiA (DM51_981); ribose 5-phosphate isomerase B: rpiB (DM51_3508).
(6) D-Ribose 5-phosphate + D-Xylulose 5-phosphate <=> Sedoheptulose 7-phosphate + D-Glyceraldehyde 3-phosphate. Sedoheptulose 7-phosphate + D-Glyceraldehyde 3-phosphate <=> D-Ribose 5-phosphate + D-Xylulose 5-phosphate (R01641, EC 2.2.1.1). Catalysed by transketolase: DM51_1324, DM51_1325, tkt (DM51_2105).
(7) Sedoheptulose 7-phosphate + D-Glyceraldehyde 3-phosphate <=> D-Erythrose 4-phosphate + D-Fructose 6-phosphate (R08575, EC 2.2.1.2). Catalysed by transaldolase: tal (DM51_1611).
(8) D-Erythrose 4-phosphate + D-Xylulose 5-phosphate <=> D-Fructose 6-phosphate + D-Glyceraldehyde 3-phosphate. D-Fructose 6-phosphate + D-Glyceraldehyde 3-phosphate <=> D-Erythrose 4-phosphate + D-Xylulose 5-phosphate (R01067, EC 2.2.1.1). Catalysed by transketolase: DM51_1324, DM51_1325, tkt.
(9) D-Fructose 6-phosphate <=> alpha-D-Glucose 6-phosphate. alpha-D-Glucose 6-phosphate <=> D-Fructose 6-phosphate (R13199, EC 5.3.1.9). Catalysed by glucose-6-phosphate isomerase: DM51_1160.
(10) alpha-D-Glucose 6-phosphate <=> beta-D-Glucose 6-phosphate (R02739, EC 5.3.1.9). Catalysed by glucose-6-phosphate isomerase: DM51_1160.

Glycolysis (Embden-Meyerhof pathway), glucose => pyruvate (module M00001, complete in this genome)
(1) alpha-D-Glucose => alpha-D-Glucose 6-phosphate. ATP + alpha-D-Glucose <=> ADP + alpha-D-Glucose 6-phosphate (R01786, EC 2.7.1.2). Catalysed by glucokinase: glk (DM51_1788).
(2) alpha-D-Glucose 6-phosphate <=> D-Fructose 6-phosphate. Reaction R13199 (DM51_1160), as in step 9 of module M00004.
(3) D-Fructose 6-phosphate => D-Fructose 1,6-bisphosphate. ATP + D-Fructose 6-phosphate <=> ADP + D-Fructose 1,6-bisphosphate (R00756, EC 2.7.1.11). Catalysed by 6-phosphofructokinase 2: DM51_3880.
(4) D-Fructose 1,6-bisphosphate <=> Glycerone phosphate + D-Glyceraldehyde 3-phosphate (R01068, EC 4.1.2.13). Catalysed by fructose-bisphosphate aldolase, class II: fba (DM51_93).
(5) Glycerone phosphate <=> D-Glyceraldehyde 3-phosphate. D-Glyceraldehyde 3-phosphate <=> Glycerone phosphate (R01015, EC 5.3.1.1). Catalysed by triosephosphate isomerase (TIM): tpiA (DM51_1510).
(6) D-Glyceraldehyde 3-phosphate <=> 3-Phospho-D-glyceroyl phosphate. D-Glyceraldehyde 3-phosphate + Orthophosphate + NAD+ <=> 3-Phospho-D-glyceroyl phosphate + NADH + H+ (R01061, EC 1.2.1.12). Catalysed by glyceraldehyde 3-phosphate dehydrogenase (phosphorylating): gap (DM51_2104).
(7) 3-Phospho-D-glyceroyl phosphate <=> 3-Phospho-D-glycerate. ATP + 3-Phospho-D-glycerate <=> ADP + 3-Phospho-D-glyceroyl phosphate (R01512, EC 2.7.2.3). Catalysed by phosphoglycerate kinase: DM51_91.
(8) 3-Phospho-D-glycerate <=> 2-Phospho-D-glycerate. 2-Phospho-D-glycerate <=> 3-Phospho-D-glycerate (R01518, EC 5.4.2.11). Catalysed by 2,3-bisphosphoglycerate-dependent phosphoglycerate mutase: gpmA (DM51_2802); 2,3-bisphosphoglycerate-dependent phosphoglycerate mutase: DM51_1991.
(9) 2-Phospho-D-glycerate <=> Phosphoenolpyruvate. 2-Phospho-D-glycerate <=> Phosphoenolpyruvate + H2O (R00658, EC 4.2.1.11). Catalysed by enolase 1/2/3: eno (DM51_1376).
(10) Phosphoenolpyruvate => Pyruvate. ATP + Pyruvate <=> ADP + Phosphoenolpyruvate (R00200, EC 2.7.1.40). Catalysed by pyruvate kinase: pyk (DM51_92).

Citrate cycle (TCA cycle, Krebs cycle) (module M00009, complete in this genome)
(1) Acetyl-CoA + Oxaloacetate <=> Citrate. Citrate + CoA <=> Acetyl-CoA + H2O + Oxaloacetate (R00351, EC 2.3.3.1, 2.3.3.5). Catalysed by citrate synthase: DM51_1901, gltA (DM51_3438); 2-methylcitrate synthase: DM51_3562.
(2) Citrate => Isocitrate. Citrate <=> cis-Aconitate + H2O (R01325, EC 4.2.1.3). Catalysed by aconitate hydratase: acnA (DM51_3449). Then: Isocitrate <=> cis-Aconitate + H2O (R01900, EC 4.2.1.3). Catalysed by aconitate hydratase: acnA. Alternatively: Citrate <=> Isocitrate (R01324, EC 4.2.1.3). Catalysed by aconitate hydratase: acnA.
(3) Isocitrate => 2-Oxoglutarate. Isocitrate + NADP+ <=> Oxalosuccinate + NADPH + H+ (R01899, EC 1.1.1.42). Catalysed by isocitrate dehydrogenase: icd (DM51_276). Then: Oxalosuccinate <=> 2-Oxoglutarate + CO2 (R00268, EC 1.1.1.42). Catalysed by isocitrate dehydrogenase: icd. Alternatively: Isocitrate + NADP+ <=> 2-Oxoglutarate + CO2 + NADPH + H+ (R00267, EC 1.1.1.42). Catalysed by isocitrate dehydrogenase: icd.
(4) 2-Oxoglutarate + Enzyme N6-(lipoyl)lysine => [Dihydrolipoyllysine-residue succinyltransferase] S-succinyldihydrolipoyllysine. 2-Oxoglutarate + Thiamin diphosphate <=> 3-Carboxy-1-hydroxypropyl-ThPP + CO2 (R00621, EC 1.2.4.2). Catalysed by 2-oxoglutarate dehydrogenase E1 component: sucA (DM51_792). Then: 3-Carboxy-1-hydroxypropyl-ThPP + Enzyme N6-(lipoyl)lysine <=> [Dihydrolipoyllysine-residue succinyltransferase] S-succinyldihydrolipoyllysine + Thiamin diphosphate (R03316, EC 1.2.4.2). Catalysed by 2-oxoglutarate dehydrogenase E1 component: sucA. Alternatively: 2-Oxoglutarate + Enzyme N6-(lipoyl)lysine <=> [Dihydrolipoyllysine-residue succinyltransferase] S-succinyldihydrolipoyllysine + CO2 (R01700, EC 1.2.4.2). Catalysed by 2-oxoglutarate dehydrogenase E1 component: sucA.
(5) [Dihydrolipoyllysine-residue succinyltransferase] S-succinyldihydrolipoyllysine => Succinyl-CoA + Enzyme N6-(dihydrolipoyl)lysine. Succinyl-CoA + Enzyme N6-(dihydrolipoyl)lysine <=> CoA + [Dihydrolipoyllysine-residue succinyltransferase] S-succinyldihydrolipoyllysine (R02570, EC 2.3.1.61). Catalysed by 2-oxoglutarate dehydrogenase E2 component (dihydrolipoamide succinyltransferase): sucB (DM51_791).
(6) Enzyme N6-(dihydrolipoyl)lysine => Enzyme N6-(lipoyl)lysine. Enzyme N6-(dihydrolipoyl)lysine + NAD+ <=> Enzyme N6-(lipoyl)lysine + NADH + H+ (R07618, EC 1.8.1.4). Catalysed by dihydrolipoyl dehydrogenase: lpdA (DM51_1408), lpdA (DM51_3685), lpdA (DM51_790).
(7) Succinyl-CoA <=> Succinate. ATP + Succinate + CoA <=> ADP + Orthophosphate + Succinyl-CoA (R00405, EC 6.2.1.5). Catalysed by succinyl-CoA synthetase alpha subunit: sucD (DM51_73); succinyl-CoA synthetase beta subunit: sucC (DM51_72). Alternatively: Succinyl-CoA + Acetate <=> Acetyl-CoA + Succinate (R10343, EC 2.8.3.18). Catalysed by succinyl-CoA:acetate CoA-transferase: DM51_3456.
(8) Succinate <=> Fumarate. Quinone + Succinate <=> Hydroquinone + Fumarate (R02164, EC 1.3.5.1). Catalysed by succinate dehydrogenase flavoprotein subunit: sdhA (DM51_3441); succinate dehydrogenase iron-sulfur subunit: DM51_3440, DM51_3676; succinate dehydrogenase cytochrome b subunit: sdhC (DM51_3443); succinate dehydrogenase membrane anchor subunit: sdhD (DM51_3442).
(9) Fumarate <=> (S)-Malate. (S)-Malate <=> Fumarate + H2O (R01082, EC 4.2.1.2). Catalysed by fumarate hydratase, class I: DM51_3490; fumarate hydratase, class II: fumC (DM51_284).
(10) (S)-Malate <=> Oxaloacetate. (S)-Malate + NAD+ <=> Oxaloacetate + NADH + H+ (R00342, EC 1.1.1.37). Catalysed by malate dehydrogenase: mdh (DM51_3445).

Methylcitrate cycle (module M00982, complete in this genome)
(1) Oxaloacetate + Propanoyl-CoA <=> 2-Methylcitrate. 2-Methylcitrate + CoA <=> Propanoyl-CoA + Oxaloacetate + H2O (R00931, EC 2.3.3.5). Catalysed by 2-methylcitrate synthase: DM51_3562.
(2) 2-Methylcitrate => 2-Methyl-trans-aconitate. 2-Methylcitrate <=> 2-Methyl-trans-aconitate + H2O (R11263, EC 4.2.1.117). Catalysed by 2-methylcitrate dehydratase (2-methyl-trans-aconitate forming): acnD (DM51_3561).
(3) 2-Methyl-trans-aconitate <=> (Z)-But-2-ene-1,2,3-tricarboxylate (R11264, EC 5.3.3.-). Catalysed by 2-methylaconitate isomerase: prpF (DM51_3560).
* Alternative to steps 2-3: 2-Methylcitrate => (Z)-But-2-ene-1,2,3-tricarboxylate. 2-Methylcitrate <=> (Z)-But-2-ene-1,2,3-tricarboxylate + H2O (R04424, EC 4.2.1.79). Catalysed by 2-methylcitrate dehydratase: prpD (DM51_3448), DM51_3637.
(4) (Z)-But-2-ene-1,2,3-tricarboxylate <=> (2S,3R)-3-Hydroxybutane-1,2,3-tricarboxylate. (2S,3R)-3-Hydroxybutane-1,2,3-tricarboxylate <=> (Z)-But-2-ene-1,2,3-tricarboxylate + H2O (R04425, EC 4.2.1.99). Catalysed by aconitate hydratase A / 2-methylisocitrate dehydratase: acnA.
(5) (2S,3R)-3-Hydroxybutane-1,2,3-tricarboxylate <=> Succinate. (2S,3R)-3-Hydroxybutane-1,2,3-tricarboxylate <=> Pyruvate + Succinate (R00409, EC 4.1.3.30). Catalysed by isocitrate/methylisocitrate lyase: aceA (DM51_1287); methylisocitrate lyase: prpB (DM51_3563).
(6) Succinate <=> Fumarate. Reaction R02164 (sdhA, DM51_3440, DM51_3676, sdhC, sdhD), as in step 8 of module M00009.
(7) Fumarate <=> (S)-Malate. Reaction R01082 (DM51_3490, fumC), as in step 9 of module M00009.
(8) (S)-Malate <=> Oxaloacetate. Reaction R00342 (mdh), as in step 10 of module M00009.

Glyoxylate cycle (module M00012, complete in this genome)
(1) Acetyl-CoA + Oxaloacetate <=> Citrate. Reaction R00351 (DM51_1901, gltA, DM51_3562), as in step 1 of module M00009.
(2) Citrate => cis-Aconitate. Reaction R01325 (acnA), as in step 2 of module M00009.
(3) cis-Aconitate => Isocitrate. Reaction R01900 (acnA), as in step 2 of module M00009.
(4) Isocitrate => Glyoxylate. Isocitrate <=> Succinate + Glyoxylate (R00479, EC 4.1.3.1). Catalysed by isocitrate/methylisocitrate lyase: aceA.
(5) Acetyl-CoA + Glyoxylate <=> (S)-Malate. (S)-Malate + CoA <=> Acetyl-CoA + H2O + Glyoxylate (R00472, EC 2.3.3.9). Catalysed by malate synthase: aceB (DM51_1291).
(6) (S)-Malate <=> Oxaloacetate. Reaction R00342 (mdh), as in step 10 of module M00009.

Entner-Doudoroff pathway, glucose-6P => glyceraldehyde-3P + pyruvate (module M00008, complete in this genome)
(1) beta-D-Glucose 6-phosphate => D-Glucono-1,5-lactone 6-phosphate. Reaction R02736 (zwf), as in step 1 of module M00004.
(2) D-Glucono-1,5-lactone 6-phosphate => 6-Phospho-D-gluconate. Reaction R02035 (DM51_1787, DM51_1597), as in step 2 of module M00004.
(3) 6-Phospho-D-gluconate => 2-Dehydro-3-deoxy-6-phospho-D-gluconate. 6-Phospho-D-gluconate <=> 2-Dehydro-3-deoxy-6-phospho-D-gluconate + H2O (R02036, EC 4.2.1.12). Catalysed by phosphogluconate dehydratase: edd (DM51_2083).
(4) 2-Dehydro-3-deoxy-6-phospho-D-gluconate <=> D-Glyceraldehyde 3-phosphate + Pyruvate (R05605, EC 4.1.2.14). Catalysed by 2-dehydro-3-deoxyphosphogluconate aldolase / (4S)-4-hydroxy-2-oxoglutarate aldolase: eda (DM51_2082).

Glycine cleavage system (module M00621, complete in this genome)
(1) Glycine + Lipoylprotein <=> [Protein]-S8-aminomethyldihydrolipoyllysine + CO2 (R03425, EC 1.4.4.2). Catalysed by glycine cleavage system P protein (glycine dehydrogenase): gcvP (DM51_2604).
(2) [Protein]-S8-aminomethyldihydrolipoyllysine + Tetrahydrofolate <=> Dihydrolipoylprotein + 5,10-Methylenetetrahydrofolate + Ammonia (R04125, EC 2.1.2.10). Catalysed by glycine cleavage system T protein (aminomethyltransferase): gcvT (DM51_2606).
(3) Dihydrolipoylprotein => Lipoylprotein. Dihydrolipoylprotein + NAD+ <=> Lipoylprotein + NADH + H+ (R03815, EC 1.8.1.4). Catalysed by dihydrolipoyl dehydrogenase: lpdA.
(4) From the substrate of step 2: Glycine + Tetrahydrofolate => Ammonia + 5,10-Methylenetetrahydrofolate. Glycine + Tetrahydrofolate + NAD+ <=> 5,10-Methylenetetrahydrofolate + Ammonia + CO2 + NADH + H+ (R01221, EC 1.4.1.27). Catalysed by glycine cleavage system P protein (glycine dehydrogenase): gcvP; dihydrolipoyl dehydrogenase: lpdA; glycine cleavage system T protein (aminomethyltransferase): gcvT; glycine cleavage system H protein: gcvH (DM51_2605).

Serine biosynthesis, glycerate-3P => serine (module M00020, complete in this genome)
(1) 3-Phospho-D-glycerate => 3-Phosphonooxypyruvate. 3-Phospho-D-glycerate + NAD+ <=> 3-Phosphonooxypyruvate + NADH + H+ (R01513, EC 1.1.1.95). Catalysed by D-3-phosphoglycerate dehydrogenase / 2-oxoglutarate reductase: DM51_3115.
(2) 3-Phosphonooxypyruvate => O-Phospho-L-serine. O-Phospho-L-serine + 2-Oxoglutarate <=> 3-Phosphonooxypyruvate + L-Glutamate (R04173, EC 2.6.1.52). Catalysed by phosphoserine aminotransferase: DM51_1321, serC (DM51_227).
(3) O-Phospho-L-serine => L-Serine. O-Phospho-L-serine + H2O <=> L-Serine + Orthophosphate (R00582, EC 3.1.3.3). Catalysed by phosphoserine phosphatase: serB (DM51_1033).

Phosphate acetyltransferase-acetate kinase pathway, acetyl-CoA => acetate (module M00579, complete in this genome)
(1) Acetyl-CoA <=> Acetyl phosphate. Acetyl-CoA + Orthophosphate <=> CoA + Acetyl phosphate (R00230, EC 2.3.1.8). Catalysed by phosphate acetyltransferase: DM51_3882.
(2) Acetyl phosphate <=> Acetate. ATP + Acetate <=> ADP + Acetyl phosphate (R00315, EC 2.7.2.1). Catalysed by acetate kinase: ackA (DM51_3881).

Reductive pentose phosphate cycle (Calvin cycle) (module M00165, partly present)
(1) CO2 + D-Ribulose 1,5-bisphosphate => 3-Phospho-D-glycerate. Reaction R00024. No gene is listed for this step.
(2) 3-Phospho-D-glycerate <=> 3-Phospho-D-glyceroyl phosphate. Reaction R01512 (DM51_91), as in step 7 of module M00001.
(3) 3-Phospho-D-glyceroyl phosphate <=> D-Glyceraldehyde 3-phosphate. Reaction R01061 (gap), as in step 6 of module M00001.
(4) D-Glyceraldehyde 3-phosphate <=> Glycerone phosphate. Reaction R01015 (tpiA), as in step 5 of module M00001.
(5) D-Glyceraldehyde 3-phosphate + Glycerone phosphate <=> D-Fructose 1,6-bisphosphate. Reaction R01068 (fba), as in step 4 of module M00001.
(6) D-Fructose 1,6-bisphosphate => D-Fructose 6-phosphate. D-Fructose 1,6-bisphosphate + H2O <=> D-Fructose 6-phosphate + Orthophosphate (R00762, EC 3.1.3.11). Catalysed by fructose-1,6-bisphosphatase I: DM51_259.
(7) D-Fructose 6-phosphate + D-Glyceraldehyde 3-phosphate <=> D-Erythrose 4-phosphate + D-Xylulose 5-phosphate. Reaction R01067 (DM51_1324, DM51_1325, tkt), as in step 8 of module M00004.
(8) D-Erythrose 4-phosphate + Glycerone phosphate => Sedoheptulose 1,7-bisphosphate. Sedoheptulose 1,7-bisphosphate <=> Glycerone phosphate + D-Erythrose 4-phosphate (R01829, EC 4.1.2.13). Catalysed by fructose-bisphosphate aldolase, class II: fba.
(9) From the product of step 7: D-Erythrose 4-phosphate + D-Fructose 6-phosphate <=> Sedoheptulose 7-phosphate + D-Glyceraldehyde 3-phosphate. Reaction R08575 (tal), as in step 7 of module M00004.
(10) From the product of step 8: Sedoheptulose 1,7-bisphosphate => Sedoheptulose 7-phosphate. Reaction R01845. No gene is listed for this step.
(11) Sedoheptulose 7-phosphate + D-Glyceraldehyde 3-phosphate <=> D-Ribose 5-phosphate + D-Xylulose 5-phosphate. Reaction R01641 (DM51_1324, DM51_1325, tkt), as in step 6 of module M00004.
(12) D-Ribose 5-phosphate <=> D-Ribulose 5-phosphate. Reaction R01056 (rpiA, rpiB), as in step 5 of module M00004.
(13) From the product of step 11: D-Xylulose 5-phosphate <=> D-Ribulose 5-phosphate. Reaction R01529 (rpe), as in step 4 of module M00004.
(14) D-Ribulose 5-phosphate => D-Ribulose 1,5-bisphosphate. Reaction R01523. No gene is listed for this step.

C4-dicarboxylic acid cycle, NADP - malic enzyme type (module M00172, partly present)
(1) Phosphoenolpyruvate => Oxaloacetate. Orthophosphate + Oxaloacetate <=> H2O + Phosphoenolpyruvate + CO2 (R00345, EC 4.1.1.31). Catalysed by phosphoenolpyruvate carboxylase: DM51_499.
(2) Oxaloacetate <=> (S)-Malate. Reaction R00343. No gene is listed for this step.
(3) (S)-Malate <=> Pyruvate + CO2. (S)-Malate + NADP+ <=> Pyruvate + CO2 + NADPH + H+ (R00216, EC 1.1.1.40). Catalysed by malate dehydrogenase (oxaloacetate-decarboxylating)(NADP+): DM51_2111, DM51_2221.
(4) Pyruvate => Phosphoenolpyruvate. Reaction R00206. No gene is listed for this step.

Further reactions
* Acetyl-CoA => Malonyl-CoA. ATP + Acetyl-CoA + HCO3- <=> ADP + Orthophosphate + Malonyl-CoA (R00742, EC 6.4.1.2). Catalysed by acetyl-CoA carboxylase, biotin carboxylase subunit: accC (DM51_2136), accC (DM51_3573); acetyl-CoA carboxylase carboxyl transferase subunit alpha: accA (DM51_1346); acetyl-CoA carboxylase carboxyl transferase subunit beta: accD (DM51_3413); acetyl-CoA carboxylase biotin carboxyl carrier protein: accB (DM51_2135), DM51_3572.
* (S)-3-Hydroxybutanoyl-CoA <=> Acetoacetyl-CoA. (S)-3-Hydroxybutanoyl-CoA + NAD+ <=> Acetoacetyl-CoA + NADH + H+ (R01975, EC 1.1.1.35). Catalysed by 3-hydroxyacyl-CoA dehydrogenase: DM51_1149, DM51_2828, DM51_4.
* Acetoacetyl-CoA <=> Acetyl-CoA. 2 Acetyl-CoA <=> CoA + Acetoacetyl-CoA (R00238, EC 2.3.1.9). Catalysed by acetyl-CoA C-acetyltransferase: DM51_1036, DM51_1041, DM51_1147, DM51_3077.
* Pyruvate => Phosphoenolpyruvate. ATP + Pyruvate + H2O <=> AMP + Phosphoenolpyruvate + Orthophosphate (R00199, EC 2.7.9.2). Catalysed by pyruvate, water dikinase: ppsA (DM51_1236).
* Acetoacetyl-CoA <=> (R)-3-Hydroxybutanoyl-CoA. (R)-3-Hydroxybutanoyl-CoA + NADP+ <=> Acetoacetyl-CoA + NADPH + H+ (R01977, EC 1.1.1.36). Catalysed by acetoacetyl-CoA reductase: phbB-1 (DM51_1040), phbB (DM51_3922).
* Hydrogen peroxide => Oxygen. 2 Hydrogen peroxide <=> Oxygen + 2 H2O (R00009, EC 1.11.1.6). Catalysed by catalase: DM51_4886.
* Glycine => L-Serine. 5,10-Methylenetetrahydrofolate + Glycine + H2O <=> Tetrahydrofolate + L-Serine (R00945, EC 2.1.2.1). Catalysed by glycine hydroxymethyltransferase: DM51_1733, glyA2 (DM51_4196).
* Acetate => Acetyl-CoA. ATP + Acetate + CoA <=> AMP + Diphosphate + Acetyl-CoA (R00235, EC 6.2.1.1). Catalysed by acetyl-CoA synthetase: acs (DM51_3486), DM51_571.
* 10-Formyltetrahydrofolate => 5,10-Methenyltetrahydrofolate. 5,10-Methenyltetrahydrofolate + H2O <=> 10-Formyltetrahydrofolate + H+ (R01655, EC 3.5.4.9). Catalysed by methylenetetrahydrofolate dehydrogenase (NADP+) / methenyltetrahydrofolate cyclohydrolase: DM51_1413.
* 5,10-Methenyltetrahydrofolate => 5,10-Methylenetetrahydrofolate. 5,10-Methylenetetrahydrofolate + NADP+ <=> 5,10-Methenyltetrahydrofolate + NADPH (R01220, EC 1.5.1.5). Catalysed by methylenetetrahydrofolate dehydrogenase (NADP+) / methenyltetrahydrofolate cyclohydrolase: DM51_1413.
* 5,10-Methylenetetrahydrofolate => 5-Methyltetrahydrofolate. 5-Methyltetrahydrofolate + NAD+ <=> 5,10-Methylenetetrahydrofolate + NADH + H+ (R07168, EC 1.5.1.54). Catalysed by methylenetetrahydrofolate reductase (NADH): metF (DM51_2457).
* 3-Oxopropanoate => Acetyl-CoA. 3-Oxopropanoate + CoA + NAD+ <=> Acetyl-CoA + CO2 + NADH + H+ (R00705, EC 1.2.1.18, 1.2.1.27). Catalysed by malonate-semialdehyde dehydrogenase (acetylating) / methylmalonate-semialdehyde dehydrogenase: mmsA (DM51_2544), mmsA (DM51_5030).
* 3-Oxopropanoate => Acetyl-CoA. 3-Oxopropanoate + CoA + NADP+ <=> Acetyl-CoA + CO2 + NADPH + H+ (R00706, EC 1.2.1.18). Catalysed by malonate-semialdehyde dehydrogenase (acetylating) / methylmalonate-semialdehyde dehydrogenase: mmsA.
* 2-Dehydro-3-deoxy-D-gluconate => 2-Dehydro-3-deoxy-6-phospho-D-gluconate. ATP + 2-Dehydro-3-deoxy-D-gluconate <=> ADP + 2-Dehydro-3-deoxy-6-phospho-D-gluconate (R01541, EC 2.7.1.45). Catalysed by 2-dehydro-3-deoxygluconokinase: DM51_1037, DM51_715.
* Glycerone => Glycerone phosphate. ATP + Glycerone <=> ADP + Glycerone phosphate (R01011, EC 2.7.1.29). Catalysed by triose/dihydroxyacetone kinase / FAD-AMP lyase (cyclizing): DM51_754.
* L-Serine => O-Acetyl-L-serine. L-Serine + Acetyl-CoA <=> O-Acetyl-L-serine + CoA (R00586, EC 2.3.1.30). Catalysed by serine O-acetyltransferase: cysE (DM51_1353), DM51_3817, DM51_4615.
* D-Ribose 5-phosphate <=> 5-Phospho-alpha-D-ribose 1-diphosphate. ATP + D-Ribose 5-phosphate <=> AMP + 5-Phospho-alpha-D-ribose 1-diphosphate (R01049, EC 2.7.6.1). Catalysed by ribose-phosphate pyrophosphokinase: prs (DM51_2717).
* 2-Oxoglutarate <=> L-Glutamate. L-Glutamate + NADP+ + H2O <=> 2-Oxoglutarate + Ammonia + NADPH + H+ (R00248, EC 1.4.1.3). Catalysed by glutamate dehydrogenase (NAD(P)+): DM51_2076.
* Pyruvate => Acetyl-CoA. Pyruvate + CoA + NAD+ <=> Acetyl-CoA + CO2 + NADH + H+ (R00209, EC 1.2.1.104). Catalysed by pyruvate dehydrogenase E1 component: aceE (DM51_1410), aceE (DM51_3430); dihydrolipoyl dehydrogenase: lpdA; pyruvate dehydrogenase E2 component (dihydrolipoyllysine-residue acetyltransferase): aceF (DM51_1409).
* Succinate semialdehyde <=> 4-Hydroxybutanoic acid. 4-Hydroxybutanoic acid + NAD+ <=> Succinate semialdehyde + NADH + H+ (R01644, EC 1.1.1.61). Catalysed by 4-hydroxybutyrate dehydrogenase: DM51_660.
* Crotonoyl-CoA => Butanoyl-CoA. Butanoyl-CoA + NAD+ <=> Crotonoyl-CoA + NADH + H+ (R01171, EC 1.3.1.44). Catalysed by enoyl-[acyl-carrier protein] reductase / trans-2-enoyl-CoA reductase (NAD+): DM51_638.
* 2-Oxoglutarate => Succinyl-CoA. 2-Oxoglutarate + CoA + NAD+ <=> Succinyl-CoA + CO2 + NADH + H+ (R08549, EC 1.2.1.105). Catalysed by 2-oxoglutarate dehydrogenase E1 component: sucA; dihydrolipoyl dehydrogenase: lpdA; 2-oxoglutarate dehydrogenase E2 component (dihydrolipoamide succinyltransferase): sucB.
* alpha-D-Glucose 6-phosphate <=> beta-D-Fructose 6-phosphate (R02740, EC 5.3.1.9). Catalysed by glucose-6-phosphate isomerase: DM51_1160.
* L-Serine => Ammonia + Pyruvate. L-Serine <=> Pyruvate + Ammonia (R00220, EC 4.3.1.17, 4.3.1.19). Catalysed by L-serine dehydratase: DM51_2602; threonine dehydratase: psdht (DM51_1199), ilvA (DM51_3156), ilvA (DM51_4689).
* Ammonia => Carbamoyl phosphate. ATP + Ammonia + HCO3- <=> ADP + Carbamoyl phosphate + H2O (R00150, EC 2.7.2.2). Catalysed by carbamate kinase: arcC (DM51_876).
* Formate => CO2. Formate + NAD+ <=> H+ + CO2 + NADH (R00519, EC 1.17.1.9). Catalysed by formate dehydrogenase major subunit: DM51_242, DM51_3380; formate dehydrogenase iron-sulfur subunit: DM51_241, fdxH (DM51_3377); formate dehydrogenase subunit delta: DM51_243; formate dehydrogenase subunit gamma: DM51_240, DM51_3376.
* D-Gluconic acid => 6-Phospho-D-gluconate. ATP + D-Gluconic acid <=> ADP + 6-Phospho-D-gluconate (R01737, EC 2.7.1.12). Catalysed by gluconokinase: DM51_2080.
* Formaldehyde => Formate. S-Formylglutathione + H2O <=> Formate + Glutathione (R00527, EC 3.1.2.12). Catalysed by S-formylglutathione hydrolase: fghA (DM51_120).
* Formaldehyde => Formate. Formaldehyde + NAD+ + H2O <=> Formate + NADH + H+ (R00604, EC 1.2.1.46). Catalysed by glutathione-independent formaldehyde dehydrogenase: fdhA (DM51_4194).
* Formaldehyde => Formate. S-(Hydroxymethyl)glutathione + NAD+ <=> S-Formylglutathione + NADH + H+ (R06983, EC 1.1.1.284). Catalysed by S-(hydroxymethyl)glutathione dehydrogenase / alcohol dehydrogenase: DM51_119.
* D-Glucono-1,5-lactone => D-Gluconic acid. D-Glucono-1,5-lactone + H2O <=> D-Gluconic acid (R01519, EC 3.1.1.17). Catalysed by gluconolactonase: DM51_3814.

Modules complete in this genome
* Serine biosynthesis, glycerate-3P => serine (M00020)
* Citrate cycle, first carbon oxidation, oxaloacetate => 2-oxoglutarate (M00010)
* Citrate cycle, second carbon oxidation, 2-oxoglutarate => oxaloacetate (M00011)
* Glyoxylate cycle (M00012)
* Glycolysis, core module involving three-carbon compounds (M00002)
* Pentose phosphate pathway (Pentose phosphate cycle) (M00004)
* PRPP biosynthesis, ribose-5P => PRPP (M00005)
* Pentose phosphate pathway, oxidative phase, glucose-6P => ribulose-5P (M00006)
* Glycolysis (Embden-Meyerhof pathway), glucose => pyruvate (M00001)
* Pentose phosphate pathway, non-oxidative phase, fructose-6P => ribose-5P (M00007)
* Entner-Doudoroff pathway, glucose-6P => glyceraldehyde-3P + pyruvate (M00008)
* Citrate cycle (TCA cycle, Krebs cycle) (M00009)
* Glycine cleavage system (M00621)
* Phosphate acetyltransferase-acetate kinase pathway, acetyl-CoA => acetate (M00579)
* CAM (Crassulacean acid metabolism), dark (M00168)
* Pyruvate oxidation, pyruvate => acetyl-CoA (M00307)
* Methylcitrate cycle (M00982)
